Gut microbiome atlas model msp_0823: genome-scale metabolic model of [Ruminococcus] sp. CAG:724 (metagenomic species pangenome msp_0823)
An automatically built model of a metagenomic species pangenome from the Human Gut Microbiome Atlas. It has no gene rules.

The model has 1271 reactions, 1278 metabolites and 0 genes. Metabolites by compartment: cytosol 1134, boundary 143, extracellularC 1.
The model file names no subsystems; reactions are grouped by the subsystem or pathway that their identifiers have in BiGG, VMH, KEGG or MetaCyc, so a group may be only a fragment of its pathway.

Subsystems (reactions, genes):
- Reactions with no subsystem: 358, 0
- Transport: 154, 0
- Exchange and demand reactions: 134, 0
- Purine metabolism: 54, 0
- Pyrimidine metabolism: 41, 0
- Cysteine and methionine metabolism: 22, 0
- Fatty acid biosynthesis: 21, 0
- Galactose metabolism: 18, 0
- Aminoacyl-tRNA biosynthesis: 17, 0
- Glycolysis / Gluconeogenesis: 16, 0
- Terpenoid backbone biosynthesis: 16, 0
- Alanine, aspartate and glutamate metabolism: 14, 0
- Arginine and proline metabolism: 14, 0
- Amino sugar and nucleotide sugar metabolism: 13, 0
- Lysine biosynthesis: 13, 0
- Phenylalanine, tyrosine and tryptophan biosynthesis: 13, 0
- Pentose phosphate pathway: 13, 0
- Starch and sucrose metabolism: 12, 0
- Porphyrin and chlorophyll metabolism: 12, 0
- Glycine, serine and threonine metabolism: 12, 0
- Fructose and mannose metabolism: 12, 0
- Nicotinate and nicotinamide metabolism: 11, 0
- Drug metabolism - other enzymes: 11, 0
- Pantothenate and CoA biosynthesis: 10, 0
- Glycerophospholipid metabolism: 10, 0
- One carbon pool by folate: 10, 0
- Glycerolipid metabolism: 10, 0
- Valine, leucine and isoleucine degradation: 10, 0
- Thiamine metabolism: 9, 0
- Pentose and glucuronate interconversions: 9, 0
- Ubiquinone and other terpenoid-quinone biosynthesis: 9, 0
- Propanoate metabolism: 8, 0
- Peptidoglycan biosynthesis: 8, 0
- Pyruvate metabolism: 7, 0
- Citrate cycle (TCA cycle): 7, 0
- Glyoxylate and dicarboxylate metabolism: 7, 0
- Benzoate degradation: 7, 0
- Steroid hormone biosynthesis: 7, 0
- Phenylalanine metabolism: 6, 0
- Riboflavin metabolism: 5, 0
- Butanoate metabolism: 5, 0
- Sphingolipid metabolism: 5, 0
- Nitrogen metabolism: 4, 0
- Vitamin B6 metabolism: 4, 0
- Lipopolysaccharide biosynthesis: 4, 0
- D-Glutamine and D-glutamate metabolism: 3, 0
- Streptomycin biosynthesis: 3, 0
- Synthesis and degradation of ketone bodies: 3, 0
- Glutathione metabolism: 3, 0
- Sulfur metabolism: 3, 0
- Tryptophan metabolism: 3, 0
- Histidine metabolism: 3, 0
- Valine, leucine and isoleucine biosynthesis: 3, 0
- Aminobenzoate degradation: 3, 0
- Retinol metabolism: 3, 0
- Phenylpropanoid biosynthesis: 3, 0
- Fatty Acid Degradation: 3, 0
- alpha-Linolenic acid metabolism: 3, 0
- Nitrotoluene degradation: 3, 0
- Taurine and hypotaurine metabolism: 2, 0
- D-Alanine metabolism: 2, 0
- beta-Alanine metabolism: 2, 0
- Methane metabolism: 2, 0
- Folate biosynthesis: 2, 0
- Carbon fixation in photosynthetic organisms: 2, 0
- Biotin metabolism: 2, 0
- Inositol phosphate metabolism: 2, 0
- L-idonate degradation: 2, 0
- Cyanoamino acid metabolism: 2, 0
- Penicillin and cephalosporin biosynthesis: 2, 0
- Naphthalene degradation: 2, 0
- Ether lipid metabolism: 2, 0
- Lipoic acid metabolism: 2, 0
- Geraniol degradation: 2, 0
- Chloroalkane and chloroalkene degradation: 2, 0
- (aminomethyl)phosphonate degradation: 1, 0
- pyruvate fermentation to acetate and lactate I: 1, 0
- superoxide radicals degradation: 1, 0
- S-methyl-5-thio-alpha-D-ribose 1-phosphate degradation II: 1, 0
- sorbitol biosynthesis II: 1, 0
- Toluene degradation: 1, 0
- sedoheptulose bisphosphate bypass: 1, 0
- L-lysine biosynthesis I: 1, 0
- glycocholate metabolism (bacteria): 1, 0
- Tropane, piperidine and pyridine alkaloid biosynthesis: 1, 0
- methylglyoxal degradation VI: 1, 0
- Lysine degradation: 1, 0
- superpathway of seleno-compound metabolism: 1, 0
- D-Arginine and D-ornithine metabolism: 1, 0
- Selenocompound metabolism: 1, 0
- lactose degradation II: 1, 0
- Tyrosine metabolism: 1, 0
- poly(ribitol phosphate) wall teichoic acid biosynthesis I (B. subtilis): 1, 0
- acetyl-CoA fermentation to butanoate II: 1, 0
- Biosynthesis of ansamycins: 1, 0
- long-chain fatty acid activation: 1, 0
- Glycosphingolipid biosynthesis - ganglio series: 1, 0
- UREA CYCLE: 1, 0
- vancomycin resistance I: 1, 0
- Ascorbate and aldarate metabolism: 1, 0
- Biosynthesis of unsaturated fatty acids: 1, 0
- enterobacterial common antigen biosynthesis: 1, 0
- superpathway of cytosolic glycolysis (plants), pyruvate dehydrogenase and TCA cycle: 1, 0
- Xylene degradation: 1, 0
- superpathway of phospholipid biosynthesis I (bacteria): 1, 0
- Flavone and flavonol biosynthesis: 1, 0
- 1,5-anhydrofructose degradation: 1, 0
- sulfide oxidation III (persulfide dioxygenase): 1, 0
- ATP biosynthesis: 1, 0
- L-leucine degradation I: 1, 0

Biomass reaction Biomass_Bacteria: 54.613 H2O + 59.98 ATP + 0.001787 NAD + 4.5e-05 NADH + 0.000335 NADPH + 0.000112 NADP + 0.000168 CoA + 0.01128 NH3 + 0.000223 FAD + 0.000223 Pyridoxal phosphate + 0.000223 S-Adenosyl-L-methionine + 0.000279 Acetyl-CoA + 0.2557 L-Glutamate + 0.000223 Heme + 0.003008 Mn2+ + 0.5953 Glycine + 0.003008 Zn2+ + 0.4991 L-Alanine + 0.2091 GTP + 0.3334 L-Lysine + 0.2342 L-Aspartate + 0.000223 GSH + 0.00376 Sulfate + 0.2874 L-Arginine + 0.1298 CTP + 0.2557 L-Glutamine + 0.2097 L-Serine + 0.000223 TPP + 0.003008 Cu2+ + 0.1493 L-Methionine + 0.1401 UTP + 0.004512 Ca2+ + 0.05523 L-Tryptophan + 0.18 L-Phenylalanine + 0.134 L-Tyrosine + 3.1e-05 Malonyl-CoA + 9.8e-05 Succinyl-CoA + 0.08899 L-Cysteine + 0.000223 Tetrahydrofolate + 0.004512 Cl- + 0.4378 L-Leucine + 0.02481 dATP + 0.03327 Putrescine + 0.0921 L-Histidine + 0.000223 5-10-Methylenetetrahydrofolate + 0.2148 L-Proline + 0.2342 L-Asparagine + 0.003008 Co2+ + 0.4119 L-Valine + 0.2465 L-Threonine + 0.000223 10-Formyltetrahydrofolate + 0.000223 Chorismate + 0.000223 Riboflavin + 0.02561 dGTP + 0.007519 Mg + 0.006744 Spermidine + 0.2823 L-Isoleucine + 0.000223 5-Methyltetrahydrofolate + 0.02561 dCTP + 0.02481 TTP + 0.000223 Siroheme + 5.5e-05 Bactoprenyl diphosphate + 0.006767 Fe2+ + 0.006767 fe3 + 0.001345 two linked disacharide tripeptide murein units (uncrosslinked, middle of chain) + 0.000605 two disacharide linked murein units, tripeptide crosslinked tetrapeptide (A2pm->D-ala) (middle of chain) + 0.005381 two linked disacharide tetrapeptide murein units (uncrosslinked, middle of chain) + 0.005448 two disacharide linked murein units, tetrapeptide corsslinked tetrapeptide (A2pm->D-ala) (middle of chain) + 0.000673 three disacharide linked murein units (tetrapeptide crosslinked tetrapeptide (A2pm->D-ala) & tetrapeptide corsslinked tetrapeptide (A2pm->D-ala)) (middle of chain) => 59.81 ADP + 58.8062 Phosphate + 0.7498 PPi + 59.81 H+ + Biomass